One subsystem of Genome-scale model of Yarrowia lipolytica W29 (yhong075-sketch/iyali26_gem), a genome-scale metabolic model of Yarrowia lipolytica: 95 reactions and 20 genes.

reaction | equation | compartment | EC | gene rule | PMID
acetyl-CoA C-acyltransferase (palmitoyl-CoA) | 3-oxooctadecanoyl-CoA + coenzyme A => acetyl-CoA + palmitoyl-CoA | peroxisome | 2.3.1.16 | YALI1_E22238g [YALI1E22238g] | -
acyl-CoA oxidase (hexadecanoyl-CoA) | palmitoyl-CoA + oxygen => hydrogen peroxide + hexadec-2-enoyl-CoA | peroxisome | 1.3.3.6 | COBRAProtein99 [YALI1D32754g] | -
acyl-CoA oxidase (decanoyl-CoA) | decanoyl-CoA + oxygen => hydrogen peroxide + trans-dec-2-enoyl-CoA + 4 H+_p+1 | peroxisome | 1.3.3.6 | COBRAProtein99 [YALI1D32754g] | -
3-hydroxyacyl-CoA dehydrogenase (3-oxohexacosanoyl-CoA) | NAD + (R)-3-hydroxyhexacosanoyl-CoA <=> H+_p+1 + NADH + 3-oxohexacosanoyl-CoA | peroxisome | 1.1.1.n12, 4.2.1.119 | YALI1_E18441g [YALI1E18441g] | -
acetyl-CoA C-acyltransferase (hexanoyl-CoA) | coenzyme A + 3-oxooctanoyl-CoA + 4 H+_p+1 => acetyl-CoA + hexanoyl-CoA | peroxisome | 2.3.1.16 | YALI1_E22238g [YALI1E22238g] | -
acyl-CoA oxidase (hexanoyl-CoA) | oxygen + hexanoyl-CoA => hydrogen peroxide + trans-hex-2-enoyl-CoA | peroxisome | 1.3.3.6 | COBRAProtein99 [YALI1D32754g] or COBRAProtein890 [YALI0D27654g] or YALI1_C32886g [YALI1C32886g] | -
2-enoyl-CoA hydratase (3-hydroxyhexanoyl-CoA) | H2O + trans-hex-2-enoyl-CoA => (R)-3-hydroxyhexanoyl-CoA | peroxisome | 4.2.1.17, 1.1.1.n12, 4.2.1.119 | YALI1_E18441g [YALI1E18441g] | -
3-hydroxyacyl-CoA dehydrogenase (3-oxohexanoyl-CoA) | NAD + (R)-3-hydroxyhexanoyl-CoA => NADH + 3-oxohexanoyl-CoA | peroxisome | 1.1.1.35, 1.1.1.n12, 4.2.1.119 | YALI1_E18441g [YALI1E18441g] | -
acetyl-CoA C-acyltransferase (butanoyl-CoA) | coenzyme A + 3-oxohexanoyl-CoA => acetyl-CoA + butanoyl-CoA | peroxisome | 2.3.1.16 | YALI1_E22238g [YALI1E22238g] | -
acyl-CoA oxidase (butanoyl-CoA) | oxygen + butanoyl-CoA => hydrogen peroxide + trans-but-2-enoyl-CoA | peroxisome | 1.3.3.6 | COBRAProtein99 [YALI1D32754g] or COBRAProtein890 [YALI0D27654g] or YALI1_C32886g [YALI1C32886g] | -
2-enoyl-CoA hydratase (3-hydroxybutanoyl-CoA) | H2O + trans-but-2-enoyl-CoA => (R)-3-hydroxybutanoyl-CoA | peroxisome | 4.2.1.17, 1.1.1.n12, 4.2.1.119 | YALI1_E18441g [YALI1E18441g] | -
3-hydroxyacyl-CoA dehydrogenase (3-oxobutanoyl-CoA) | NAD + (R)-3-hydroxybutanoyl-CoA => NADH + acetoacetyl-CoA | peroxisome | 1.1.1.35, 1.1.1.n12, 4.2.1.119 | YALI1_E18441g [YALI1E18441g] | -
acetyl-CoA C-acyltransferase (acetyl-CoA) | coenzyme A + acetoacetyl-CoA => 2 acetyl-CoA | peroxisome | 2.3.1.16 | YALI1_E22238g [YALI1E22238g] | -
2,4-dienoyl-CoA reductase (trans-2,trans-4-dodecadienoyl-CoA) | H+_p+1 + NADPH + trans-2,trans-4-dodecadienoyl-CoA => NADP(+)_C21H28N7O17P3 + trans-dodec-3-enoyl-CoA | peroxisome | 1.3.1.124 | YALI1_C04067g [YALI1C04067g] or YALI1_D02000g [YALI1D02000g] or YALI1_E17355g [YALI1E17355g] | -
delta3,delta2-enoyl-CoA isomerase (trans-dodec-3-enoyl-CoA) | trans-dodec-3-enoyl-CoA => trans-dodec-2-enoyl-CoA | peroxisome | 4.2.1.17 | YALI1_B14044g [YALI1B14044g] | -
2,4-dienoyl-CoA reductase (trans-2,trans-4-tetradecadienoyl-CoA) | H+_p+1 + NADPH + trans-2,trans-4-tetradecadienoyl-CoA => NADP(+)_C21H28N7O17P3 + trans-tetradec-3-enoyl-CoA | peroxisome | 1.3.1.124 | YALI1_C04067g [YALI1C04067g] or YALI1_D02000g [YALI1D02000g] or YALI1_E17355g [YALI1E17355g] | -
delta3,delta2-enoyl-CoA isomerase (trans-tetradec-3-enoyl-CoA) | trans-tetradec-3-enoyl-CoA => trans-tetradec-2-enoyl-CoA | peroxisome | 4.2.1.17 | YALI1_B14044g [YALI1B14044g] | -
acetyl-CoA C-acyltransferase (tetracosanoyl-CoA) | coenzyme A + 3-oxohexacosanoyl-CoA => acetyl-CoA + tetracosanoyl-CoA | peroxisome | 2.3.1.16 | YALI1_E22238g [YALI1E22238g] | -
acyl-CoA oxidase (tetracosanoyl-CoA) | tetracosanoyl-CoA + oxygen => hydrogen peroxide + trans-tetracos-2-enoyl-CoA | peroxisome | 1.3.3.6 | COBRAProtein308 [YALI1F14495g] or COBRAProtein890 [YALI0D27654g] or YALI1_C32886g [YALI1C32886g] | -
2-enoyl-CoA hydratase (3-hydroxytetracosanoyl-CoA) | H2O + trans-tetracos-2-enoyl-CoA => (R)-3-hydroxytetracosanoyl-CoA | peroxisome | 4.2.1.17, 1.1.1.n12, 4.2.1.119, 4.2.1.134 | YALI1_E18441g [YALI1E18441g] or YALI1_F15781g [YALI1F15781g] | -
3-hydroxyacyl-CoA dehydrogenase (3-oxotetracosanoyl-CoA) | NAD + (R)-3-hydroxytetracosanoyl-CoA => H+_p+1 + NADH + 3-oxotetracosanoyl-CoA | peroxisome | 1.1.1.35, 1.1.1.n12, 4.2.1.119 | YALI1_E18441g [YALI1E18441g] | -
acetyl-CoA C-acyltransferase (docosanoyl-CoA) | coenzyme A + 3-oxotetracosanoyl-CoA => acetyl-CoA + docosanoyl-CoA | peroxisome | 2.3.1.16 | YALI1_E22238g [YALI1E22238g] | -
acyl-CoA oxidase (docosanoyl-CoA) | oxygen + docosanoyl-CoA => hydrogen peroxide + trans-docos-2-enoyl-CoA | peroxisome | 1.3.3.6 | COBRAProtein308 [YALI1F14495g] or COBRAProtein890 [YALI0D27654g] or YALI1_C32886g [YALI1C32886g] | -
2-enoyl-CoA hydratase (3-hydroxydocosanoyl-CoA) | H2O + trans-docos-2-enoyl-CoA => (R)-3-hydroxydocosanoyl-CoA | peroxisome | 4.2.1.17, 1.1.1.n12, 4.2.1.119, 4.2.1.134 | YALI1_E18441g [YALI1E18441g] or YALI1_F15781g [YALI1F15781g] | -
3-hydroxyacyl-CoA dehydrogenase (3-oxodocosanoyl-CoA) | NAD + (R)-3-hydroxydocosanoyl-CoA => H+_p+1 + NADH + 3-oxodocosanoyl-CoA | peroxisome | 1.1.1.35, 1.1.1.n12, 4.2.1.119 | YALI1_E18441g [YALI1E18441g] | -
acetyl-CoA C-acyltransferase (icosanoyl-CoA) | coenzyme A + 3-oxodocosanoyl-CoA => acetyl-CoA + icosanoyl-CoA | peroxisome | 2.3.1.16 | YALI1_E22238g [YALI1E22238g] | -
acyl-CoA oxidase (icosanoyl-CoA) | oxygen + icosanoyl-CoA => hydrogen peroxide + trans-icos-2-enoyl-CoA | peroxisome | 1.3.3.6 | COBRAProtein308 [YALI1F14495g] or COBRAProtein890 [YALI0D27654g] or YALI1_C32886g [YALI1C32886g] | -
2-enoyl-CoA hydratase (3-hydroxyicosanoyl-CoA) | H2O + trans-icos-2-enoyl-CoA => (R)-3-hydroxyicosanoyl-CoA | peroxisome | 4.2.1.17, 1.1.1.n12, 4.2.1.119, 4.2.1.134 | YALI1_E18441g [YALI1E18441g] or YALI1_F15781g [YALI1F15781g] | -
3-hydroxyacyl-CoA dehydrogenase (3-oxoicosanoyl-CoA) | NAD + (R)-3-hydroxyicosanoyl-CoA => H+_p+1 + NADH + 3-oxoicosanoyl-CoA | peroxisome | 1.1.1.35, 1.1.1.n12, 4.2.1.119 | YALI1_E18441g [YALI1E18441g] | -
acetyl-CoA C-acyltransferase (stearoyl-CoA) | coenzyme A + 3-oxoicosanoyl-CoA => acetyl-CoA + stearoyl-CoA | peroxisome | 2.3.1.16 | YALI1_E22238g [YALI1E22238g] | -
acyl-CoA oxidase (octadecanoyl-CoA) | oxygen + stearoyl-CoA => hydrogen peroxide + trans-octadec-2-enoyl-CoA | peroxisome | 1.3.3.6 | COBRAProtein99 [YALI1D32754g] | -
acyl-CoA oxidase (dodecanoyl-CoA) | lauroyl-CoA + oxygen => hydrogen peroxide + trans-dodec-2-enoyl-CoA + 4 H+_p+1 | peroxisome | 1.3.3.6 | COBRAProtein99 [YALI1D32754g] | -
acyl-CoA oxidase (hexacosanoyl-CoA) | oxygen + hexacosanoyl-CoA => hydrogen peroxide + trans-hexacos-2-enoyl-CoA | peroxisome | 1.3.3.6 | COBRAProtein99 [YALI1D32754g] | -
acyl-CoA oxidase (tetradecanoyl-CoA) | myristoyl-CoA + oxygen => hydrogen peroxide + trans-tetradec-2-enoyl-CoA + 4 H+_p+1 | peroxisome | 1.3.3.6 | COBRAProtein99 [YALI1D32754g] | -
fatty-acyl-CoA synthase (n-C16:0CoA) | 14 H+_p+1 + 14 NADPH + acetyl-CoA + 7 malonyl-CoA => 7 H2O + 14 NADP(+)_C21H28N7O17P3 + 7 coenzyme A + 7 carbon dioxide + palmitoyl-CoA | cytoplasm | 1.1.1.100, 1.3.1.9, 2.3.1.38, 2.3.1.39, 2.3.1.41, 2.3.1.86, 3.1.2.14, 4.2.1.59 | COBRAProtein878 [YALI1B19844g] and YALI1_B25427g [YALI1B25427g] | -
fatty-acyl-CoA synthase (n-C18:0CoA) | 16 H+_p+1 + 16 NADPH + acetyl-CoA + 8 malonyl-CoA => 8 H2O + 16 NADP(+)_C21H28N7O17P3 + 8 coenzyme A + 8 carbon dioxide + stearoyl-CoA | cytoplasm | 1.1.1.100, 1.3.1.9, 2.3.1.38, 2.3.1.39, 2.3.1.41, 2.3.1.86, 3.1.2.14, 4.2.1.59 | COBRAProtein878 [YALI1B19844g] and YALI1_B25427g [YALI1B25427g] and YALI1_C15991g [YALI1C15991g] and COBRAProtein880 [YALI1E27279g] | -
fatty-acid--CoA ligase (dodecanoate), ER membrane | coenzyme A + ATP + laurate => diphosphate + lauroyl-CoA + AMP | endosomal membrane | - | YALI1_D22124g [YALI1D22124g] | -
fatty-acid--CoA ligase (tetradecanoate), ER membrane | coenzyme A + ATP + myristate => diphosphate + myristoyl-CoA + AMP | endosomal membrane | 6.2.1.3, 6.2.1.- | YALI1_D22124g [YALI1D22124g] | -
fatty-acid--CoA ligase (hexadecanoate), ER membrane | coenzyme A + ATP + palmitate => diphosphate + palmitoyl-CoA + AMP | endosomal membrane | 6.2.1.3 | YALI1_D22124g [YALI1D22124g] | -
fatty-acid--CoA ligase (hexadecenoate), ER membrane | coenzyme A + ATP + palmitoleate => palmitoleoyl-CoA + diphosphate + AMP | endosomal membrane | - | YALI1_D22124g [YALI1D22124g] | -
fatty-acid--CoA ligase (octadecanoate), ER membrane | coenzyme A + ATP + stearate => diphosphate + stearoyl-CoA + AMP | endosomal membrane | 6.2.1.3 | YALI1_D22124g [YALI1D22124g] | -
fatty-acid--CoA ligase (octadecenoate), ER membrane | coenzyme A + ATP + oleate => oleoyl-CoA + diphosphate + AMP | endosomal membrane | - | YALI1_D22124g [YALI1D22124g] | -
fatty-acid--CoA ligase (dodecanoate), lipid particle | coenzyme A + ATP + laurate => diphosphate + AMP + lauroyl-CoA | lipid particle | - | YALI1_D22124g [YALI1D22124g] | -
fatty-acid--CoA ligase (tetradecanoate), lipid particle | coenzyme A + ATP + myristate => diphosphate + AMP + myristoyl-CoA | lipid particle | 6.2.1.3, 6.2.1.- | YALI1_D22124g [YALI1D22124g] | -
fatty-acid--CoA ligase (hexadecanoate), lipid particle | coenzyme A + ATP + palmitate => diphosphate + AMP + palmitoyl-CoA | lipid particle | 6.2.1.3 | YALI1_D22124g [YALI1D22124g] | -
fatty-acid--CoA ligase (hexadecenoate), lipid particle | coenzyme A + ATP + palmitoleate => diphosphate + AMP + palmitoleoyl-CoA | lipid particle | - | YALI1_D22124g [YALI1D22124g] | -
fatty-acid--CoA ligase (octadecanoate), lipid particle | coenzyme A + ATP + stearate => diphosphate + AMP + stearoyl-CoA | lipid particle | 6.2.1.3 | YALI1_D22124g [YALI1D22124g] | -
fatty-acid--CoA ligase (octadecenoate), lipid particle | coenzyme A + ATP + oleate => diphosphate + AMP + oleoyl-CoA | lipid particle | - | YALI1_D22124g [YALI1D22124g] | -
fatty-acid--CoA ligase (hexadecenoate), peroxisome | coenzyme A + ATP + palmitoleate => AMP + diphosphate + palmitoleoyl-CoA | peroxisome | - | YALI1_E19172g [YALI1E19172g] | -
acyl-CoA oxidase (palmitoleoyl-CoA) | oxygen + palmitoleoyl-CoA => hydrogen peroxide + trans-2,cis-9-hexadecadienoyl-CoA | peroxisome | 1.3.3.6 | COBRAProtein308 [YALI1F14495g] or COBRAProtein890 [YALI0D27654g] or YALI1_C32886g [YALI1C32886g] | -
2-enoyl-CoA hydratase (3-hydroxy-cis-hexadec-9-enoyl-CoA) | H2O + trans-2,cis-9-hexadecadienoyl-CoA => (R)-3-hydroxy-cis-hexadec-9-enoyl-CoA | peroxisome | 1.1.1.n12, 4.2.1.119 | YALI1_E18441g [YALI1E18441g] | -
3-hydroxyacyl-CoA dehydrogenase (3-oxo-cis-hexadec-9-enoyl-CoA) | NAD + (R)-3-hydroxy-cis-hexadec-9-enoyl-CoA => H+_p+1 + NADH + 3-oxo-cis-hexadec-9-enoyl-CoA | peroxisome | 1.1.1.n12, 4.2.1.119 | YALI1_E18441g [YALI1E18441g] | -
acetyl-CoA C-acyltransferase (cis-tetradec-7-enoyl-CoA) | coenzyme A + 3-oxo-cis-hexadec-9-enoyl-CoA => acetyl-CoA + cis-tetradec-7-enoyl-CoA | peroxisome | 2.3.1.16 | YALI1_E22238g [YALI1E22238g] | -
acyl-CoA oxidase (cis-tetradec-7-enoyl-CoA) | oxygen + cis-tetradec-7-enoyl-CoA => hydrogen peroxide + trans-2,cis-7-tetradecadienoyl-CoA | peroxisome | 1.3.3.6 | COBRAProtein308 [YALI1F14495g] or COBRAProtein890 [YALI0D27654g] or YALI1_C32886g [YALI1C32886g] | -
2-enoyl-CoA hydratase (3-hydroxy-cis-tetradec-7-enoyl-CoA) | H2O + trans-2,cis-7-tetradecadienoyl-CoA => (R)-3-hydroxy-cis-tetradec-7-enoyl-CoA | peroxisome | 1.1.1.n12, 4.2.1.119 | YALI1_E18441g [YALI1E18441g] | -
3-hydroxyacyl-CoA dehydrogenase (3-oxo-cis-tetradec-7-enoyl-CoA) | NAD + (R)-3-hydroxy-cis-tetradec-7-enoyl-CoA => H+_p+1 + NADH + 3-oxo-cis-tetradec-7-enoyl-CoA | peroxisome | 1.1.1.n12, 4.2.1.119 | YALI1_E18441g [YALI1E18441g] | -
acetyl-CoA C-acyltransferase (cis-dodec-5-enoyl-CoA) | coenzyme A + 3-oxo-cis-tetradec-7-enoyl-CoA => acetyl-CoA + cis-dodec-5-enoyl-CoA | peroxisome | 2.3.1.16 | YALI1_E22238g [YALI1E22238g] | -
acyl-CoA oxidase (cis-dodec-5-enoyl-CoA) | oxygen + cis-dodec-5-enoyl-CoA => hydrogen peroxide + trans-2,cis-5-dodecadienoyl-CoA | peroxisome | 1.3.3.6 | COBRAProtein308 [YALI1F14495g] or COBRAProtein890 [YALI0D27654g] or YALI1_C32886g [YALI1C32886g] | -
2-enoyl-CoA hydratase (3-hydroxy-cis-dodec-5-enoyl-CoA) | H2O + trans-2,cis-5-dodecadienoyl-CoA => (R)-3-hydroxy-cis-dodec-5-enoyl-CoA | peroxisome | 1.1.1.n12, 4.2.1.119 | YALI1_E18441g [YALI1E18441g] | -
3-hydroxyacyl-CoA dehydrogenase (3-oxo-cis-dodec-5-enoyl-CoA) | NAD + (R)-3-hydroxy-cis-dodec-5-enoyl-CoA => H+_p+1 + NADH + 3-oxo-cis-dodec-5-enoyl-CoA | peroxisome | 1.1.1.n12, 4.2.1.119 | YALI1_E18441g [YALI1E18441g] | -
acetyl-CoA C-acyltransferase (cis-dec-3-enoyl-CoA) | coenzyme A + 3-oxo-cis-dodec-5-enoyl-CoA => acetyl-CoA + cis-dec-3-enoyl-CoA | peroxisome | 2.3.1.16 | YALI1_E22238g [YALI1E22238g] | -
delta3,delta2-enoyl-CoA isomerase (cis-dec-3-enoyl-CoA) | cis-dec-3-enoyl-CoA => trans-dec-2-enoyl-CoA | peroxisome | 4.2.1.17 | YALI1_B14044g [YALI1B14044g] | -
delta3,delta2-enoyl-CoA isomerase (trans-2,cis-5-dodecadienoyl-CoA) | trans-2,cis-5-dodecadienoyl-CoA => trans-3,cis-5-dodecadienoyl-CoA | peroxisome | 4.2.1.17 | YALI1_B14044g [YALI1B14044g] | -
delta(3,5)-delta(2,4)-dienoyl-CoA isomerase (trans-3,cis-5-dodecadienoyl-CoA) | trans-3,cis-5-dodecadienoyl-CoA => trans-2,trans-4-dodecadienoyl-CoA | peroxisome | 4.2.1.17 | YALI1_B14044g [YALI1B14044g] | -
fatty-acid--CoA ligase (octadecanoate), peroxisome | coenzyme A + ATP + stearate => stearoyl-CoA + AMP + diphosphate | peroxisome | 6.2.1.3 | YALI1_E19172g [YALI1E19172g] | -
fatty-acid--CoA ligase (octadecenoate), peroxisome | coenzyme A + ATP + oleate => AMP + diphosphate + oleoyl-CoA | peroxisome | - | YALI1_E19172g [YALI1E19172g] | -
acyl-CoA oxidase (oleoyl-CoA) | oxygen + oleoyl-CoA => hydrogen peroxide + trans-2,cis-9-octadecadienoyl-CoA | peroxisome | 1.3.3.6 | COBRAProtein308 [YALI1F14495g] or COBRAProtein890 [YALI0D27654g] or YALI1_C32886g [YALI1C32886g] | -
2-enoyl-CoA hydratase (3-hydroxy-cis-octadec-9-enoyl-CoA) | H2O + trans-2,cis-9-octadecadienoyl-CoA => (R)-3-hydroxy-cis-octadec-9-enoyl-CoA | peroxisome | 1.1.1.n12, 4.2.1.119 | YALI1_E18441g [YALI1E18441g] | -
3-hydroxyacyl-CoA dehydrogenase (3-oxo-cis-octadec-9-enoyl-CoA) | NAD + (R)-3-hydroxy-cis-octadec-9-enoyl-CoA => H+_p+1 + NADH + 3-oxo-cis-octadec-9-enoyl-CoA | peroxisome | 1.1.1.n12, 4.2.1.119 | YALI1_E18441g [YALI1E18441g] | -
acetyl-CoA C-acyltransferase (cis-hexadec-7-enoyl-CoA) | coenzyme A + 3-oxo-cis-octadec-9-enoyl-CoA => acetyl-CoA + cis-hexadec-7-enoyl-CoA | peroxisome | 2.3.1.16 | YALI1_E22238g [YALI1E22238g] | -
acyl-CoA oxidase (cis-hexadec-7-enoyl-CoA) | oxygen + cis-hexadec-7-enoyl-CoA => hydrogen peroxide + trans-2,cis-7-hexadecadienoyl-CoA | peroxisome | 1.3.3.6 | COBRAProtein308 [YALI1F14495g] or COBRAProtein890 [YALI0D27654g] or YALI1_C32886g [YALI1C32886g] | -
2-enoyl-CoA hydratase (3-hydroxy-cis-hexadec-7-enoyl-CoA) | H2O + trans-2,cis-7-hexadecadienoyl-CoA => (R)-3-hydroxy-cis-hexadec-7-enoyl-CoA | peroxisome | 1.1.1.n12, 4.2.1.119 | YALI1_E18441g [YALI1E18441g] | -
3-hydroxyacyl-CoA dehydrogenase (3-oxo-cis-hexadec-7-enoyl-CoA) | NAD + (R)-3-hydroxy-cis-hexadec-7-enoyl-CoA => H+_p+1 + NADH + 3-oxo-cis-hexadec-7-enoyl-CoA | peroxisome | 1.1.1.n12, 4.2.1.119 | YALI1_E18441g [YALI1E18441g] | -
acetyl-CoA C-acyltransferase (cis-tetradec-5-enoyl-CoA) | coenzyme A + 3-oxo-cis-hexadec-7-enoyl-CoA => acetyl-CoA + cis-tetradec-5-enoyl-CoA | peroxisome | 2.3.1.16 | YALI1_E22238g [YALI1E22238g] | -
acyl-CoA oxidase (cis-tetradec-5-enoyl-CoA) | oxygen + cis-tetradec-5-enoyl-CoA => hydrogen peroxide + trans-2,cis-5-tetradecadienoyl-CoA | peroxisome | 1.3.3.6 | COBRAProtein308 [YALI1F14495g] or COBRAProtein890 [YALI0D27654g] or YALI1_C32886g [YALI1C32886g] | -
2-enoyl-CoA hydratase (3-hydroxy-cis-tetradec-5-enoyl-CoA) | H2O + trans-2,cis-5-tetradecadienoyl-CoA => (R)-3-hydroxy-cis-tetradec-5-enoyl-CoA | peroxisome | 1.1.1.n12, 4.2.1.119 | YALI1_E18441g [YALI1E18441g] | -
3-hydroxyacyl-CoA dehydrogenase (3-oxo-cis-tetradec-5-enoyl-CoA) | NAD + (R)-3-hydroxy-cis-tetradec-5-enoyl-CoA => H+_p+1 + NADH + 3-oxo-cis-tetradec-5-enoyl-CoA | peroxisome | 1.1.1.n12, 4.2.1.119 | YALI1_E18441g [YALI1E18441g] | -
acetyl-CoA C-acyltransferase (cis-dodec-3-enoyl-CoA) | coenzyme A + 3-oxo-cis-tetradec-5-enoyl-CoA => acetyl-CoA + cis-dodec-3-enoyl-CoA | peroxisome | 2.3.1.16 | YALI1_E22238g [YALI1E22238g] | -
delta3,delta2-enoyl-CoA isomerase (cis-dodec-3-enoyl-CoA) | cis-dodec-3-enoyl-CoA => trans-dodec-2-enoyl-CoA + 4 H+_p+1 | peroxisome | 4.2.1.17 | YALI1_B14044g [YALI1B14044g] | -
delta3,delta2-enoyl-CoA isomerase (trans-2,cis-5-tetradecadienoyl-CoA) | trans-2,cis-5-tetradecadienoyl-CoA => trans-3,cis-5-tetradecadienoyl-CoA | peroxisome | 4.2.1.17 | YALI1_B14044g [YALI1B14044g] | -
delta(3,5)-delta(2,4)-dienoyl-CoA isomerase (trans-3,cis-5-tetradecadienoyl-CoA) | trans-3,cis-5-tetradecadienoyl-CoA => trans-2,trans-4-tetradecadienoyl-CoA | peroxisome | 4.2.1.17 | YALI1_B14044g [YALI1B14044g] | -
fatty-acid--CoA ligase (arachidate), cell envelope | ATP + coenzyme A + arachidate => AMP + diphosphate + icosanoyl-CoA | endosome | 6.2.1.3 | YALI1_D22124g [YALI1D22124g] | -
fatty-acid--CoA ligase (behenate), cell envelope | ATP + coenzyme A + behenate => AMP + diphosphate + docosanoyl-CoA | endosome | - | YALI1_D22124g [YALI1D22124g] | -
fatty-acid--CoA ligase (lignoceric acid), cell envelope | ATP + coenzyme A + lignoceric acid => AMP + diphosphate + tetracosanoyl-CoA | endosome | - | YALI1_D22124g [YALI1D22124g] | -
fatty-acid--CoA ligase (cerotic acid), cell envelope | ATP + coenzyme A + cerotic acid => AMP + diphosphate + hexacosanoyl-CoA | endosome | - | YALI1_D22124g [YALI1D22124g] | -
fatty-acid--CoA ligase (behenate), ER membrane | coenzyme A + ATP + behenate => diphosphate + docosanoyl-CoA + AMP | endosomal membrane | - | YALI1_D22124g [YALI1D22124g] | -
fatty-acid--CoA ligase (lignoceric acid), ER membrane | coenzyme A + ATP + lignoceric acid => diphosphate + tetracosanoyl-CoA + AMP | endosomal membrane | - | YALI1_D22124g [YALI1D22124g] | -
fatty-acid--CoA ligase (cerotic acid), ER membrane | coenzyme A + ATP + cerotic acid => diphosphate + hexacosanoyl-CoA + AMP | endosomal membrane | - | YALI1_D22124g [YALI1D22124g] | -
fatty-acid--CoA ligase (behenate), lipid particle | coenzyme A + ATP + behenate => diphosphate + AMP + docosanoyl-CoA | lipid particle | - | YALI1_D22124g [YALI1D22124g] | -
fatty-acid--CoA ligase (lignoceric acid), lipid particle | coenzyme A + ATP + lignoceric acid => diphosphate + AMP + tetracosanoyl-CoA | lipid particle | - | YALI1_D22124g [YALI1D22124g] | -
fatty-acid--CoA ligase (cerotic acid), lipid particle | coenzyme A + ATP + cerotic acid => diphosphate + AMP + hexacosanoyl-CoA | lipid particle | - | YALI1_D22124g [YALI1D22124g] | -
acyl-CoA oxidase (octanoyl-CoA) | octanoyl-CoA + oxygen => hydrogen peroxide + trans-oct-2-enoyl-CoA | peroxisome | 1.3.3.6 | COBRAProtein99 [YALI1D32754g] or COBRAProtein890 [YALI0D27654g] or YALI1_C32886g [YALI1C32886g] | -
2-enoyl-CoA hydratase (3-hydroxyoctanoyl-CoA) | H2O + trans-oct-2-enoyl-CoA => (R)-3-hydroxyoctanoyl-CoA | peroxisome | 4.2.1.17, 1.1.1.n12, 4.2.1.119 | YALI1_E18441g [YALI1E18441g] | -
3-hydroxyacyl-CoA dehydrogenase (3-oxooctanoyl-CoA) | NAD + (R)-3-hydroxyoctanoyl-CoA => 4 H+_p+1 + NADH + 3-oxooctanoyl-CoA | peroxisome | 1.1.1.35, 1.1.1.n12, 4.2.1.119 | YALI1_E18441g [YALI1E18441g] | -
glutaryl-CoA dehydrogenase | FAD + glutaryl-CoA => carbon dioxide + FADH2 + crotonoyl-CoA | mitochondria | 1.8.1.4, 2.3.1.61 | COBRAProtein548 [YALI1E39693g] and YALI1_E20192g [YALI1E20192g] and YALI1_D26360g [YALI1D26360g] | -

Genes: YALI1_E22238g, COBRAProtein99, COBRAProtein878, YALI1_B25427g, YALI1_C15991g, COBRAProtein880, YALI1_D22124g, YALI1_E19172g, COBRAProtein890, YALI1_C32886g, COBRAProtein308, YALI1_E18441g, YALI1_F15781g, YALI1_B14044g, YALI1_C04067g, YALI1_D02000g, YALI1_E17355g, COBRAProtein548, YALI1_E20192g, YALI1_D26360g

Subsystem: Fatty acid degradation